One subsystem of R_gnavus (DriesClose/Validation-PaRMMoSaHN), a genome-scale metabolic model of an organism or community that the file does not name: 43 reactions and 2 genes.

1. 2,5-dioxopentanoate:NADP+ 5-oxidoreductase, EC 1.2.1.3, 1.1.1.70
   H2O + NADP + 2,5-Dioxopentanoate ⇌ 2 H+ + 2-Oxoglutarate + NADPH  (cytosol)
   Genes: BPNJPA_14555

2. Acetaldehyde:NAD+ oxidoreductase, EC 1.2.1.3, 1.1.1.70
   H2O + NAD + Acetaldehyde → 2 H+ + NADH + Acetate  (cytosol)
   Genes: BPNJPA_14555

3. 3-aminopropanal:NAD+ oxidoreductase, EC 1.2.1.3, 1.1.1.70
   2 H+ + NADH + beta-Alanine ⇌ H2O + NAD + 3-Aminopropanal  (cytosol)
   Genes: BPNJPA_14555

4. D-Glyceraldehyde:NAD+ oxidoreductase, EC 1.2.1.3, 1.1.1.70
   H2O + NAD + D-Glyceraldehyde → 2 H+ + NADH + Glycerate  (cytosol)
   Genes: BPNJPA_14555

5. 4-Aminobutyraldehyde:NAD+ oxidoreductase, EC 1.2.1.3, 1.1.1.70
   H2O + NADP + 4-Aminobutanal → 2 H+ + NADPH + GABA  (cytosol)
   Genes: BPNJPA_14555

6. Tryptamine:oxygen oxidoreductase(deaminating)(flavin-containing), EC 1.4.3.4, 1.4.3.9
   H2O + O2 + Tryptamine → H2O2 + NH3 + Indoleacetaldehyde  (cytosol)
   Genes: BPNJPA_01110

7. Indole-3-acetaldehyde:NAD+ oxidoreductase, EC 1.2.1.3, 1.1.1.70
   H2O + NAD + Indoleacetaldehyde ⇌ 2 H+ + NADH + Indoleacetate  (cytosol)
   Genes: BPNJPA_14555

8. Tyramine:oxygen oxidoreductase(deaminating)(flavin-containing), EC 1.4.3.4, 1.4.3.9
   H2O + O2 + Tyramine → H2O2 + NH3 + 4-Hydroxyphenylacetaldehyde  (cytosol)
   Genes: BPNJPA_01110

9. Aminoacetone:oxygen oxidoreductase(deaminating)(flavin-containing), EC 1.4.3.4, 1.4.3.9
   H2O + O2 + Aminoacetone → H2O2 + NH3 + 2-Oxopropanal  (cytosol)
   Genes: BPNJPA_01110

10. ALDEHYDE DEHYDROGENASE, EC 1.2.1.3, 1.1.1.70
   H2O + NAD + 2-Oxopropanal → 2 H+ + Pyruvate + NADH  (cytosol)
   Genes: BPNJPA_14555

11. 4-[(1R)-2-Amino-1-hydroxyethyl]-1,2-benzenediol:oxygen oxidoreductase(deaminating)(flavin-containing), EC 1.4.3.4, 1.4.3.9
   H2O + O2 + Arterenol → H2O2 + NH3 + 3,4-Dihydroxymandelaldehyde  (cytosol)
   Genes: BPNJPA_01110

12. 3,4-Dihydroxymandelaldehyde:NAD+ oxidoreductase, EC 1.2.1.3, 1.1.1.70
   H2O + NAD + 3,4-Dihydroxymandelaldehyde ⇌ 2 H+ + NADH + Dihydroxymandelic acid  (cytosol)
   Genes: BPNJPA_14555

13. 4-aminobutanal:NAD+ 1-oxidoreductase, EC 1.2.1.3, 1.1.1.70
   H2O + NAD + 4-Aminobutanal → 2 H+ + NADH + GABA  (cytosol)
   Genes: BPNJPA_14555

14. Phenethylamine:oxygen oxidoreductase (deaminating), EC 1.4.3.4, 1.4.3.9
   H2O + O2 + Phenethylamine → H2O2 + NH3 + alpha-Tolualdehyde  (cytosol)
   Genes: BPNJPA_01110

15. 5-Hydroxytryptamine:oxygen oxidoreductase(deaminating)(flavin-containing), EC 1.4.3.4, 1.4.3.9
   H2O + O2 + Serotonin → H2O2 + NH3 + 5-Hydroxyindoleacetaldehyde  (cytosol)
   Genes: BPNJPA_01110

16. 5-Hydroxyindoleacetaldehyde:NAD+ oxidoreductase, EC 1.2.1.3, 1.1.1.70
   H2O + NAD + 5-Hydroxyindoleacetaldehyde ⇌ 2 H+ + NADH + 5-Hydroxyindoleacetate  (cytosol)
   Genes: BPNJPA_14555

17. 4-[(1R)-1-Hydroxy-2-(methylamino)ethyl]-1,2-benzenediol:oxygen oxidoreductase(deaminating)(flavin-containing), EC 1.4.3.4, 1.4.3.9
   H2O + O2 + L-Adrenaline → H2O2 + Methanamine + 3,4-Dihydroxymandelaldehyde  (cytosol)
   Genes: BPNJPA_01110

18. 2-Propyn-1-al:NAD+ oxidoreductase, EC 1.2.1.3, 1.1.1.70
   H2O + NAD + 2-Propyn-1-al ⇌ 2 H+ + NADH + Propynoate  (cytosol)
   Genes: BPNJPA_14555

19. D-Glucuronolactone:NAD+ oxidoreductase, EC 1.2.1.3, 1.1.1.70
   2 H2O + NAD + Glucurone → 3 H+ + NADH + D-Glucarate  (cytosol)
   Genes: BPNJPA_14555

20. 4-Trimethylammoniobutanal:NAD+ 1-oxidoreductase, EC 1.2.1.3, 1.1.1.70
   H2O + NAD + 4-Trimethylammoniobutanal ⇌ 2 H+ + NADH + gamma-butyrobetaine  (cytosol)
   Genes: BPNJPA_14555

21. (S)-Methylmalonate semialdehyde:NAD+ oxidoreductase, EC 1.2.1.3, 1.1.1.70
   H2O + NAD + 3-Oxo-2-methylpropanoate ⇌ 2 H+ + NADH + Methylmalonate  (cytosol)
   Genes: BPNJPA_14555

22. N-Acetylputrescine:oxygen oxidoreductase(deaminating)(flavin-containing), EC 1.4.3.4, 1.4.3.9
   H2O + O2 + N-Acetylputrescine → H2O2 + NH3 + N4-Acetylaminobutanal  (cytosol)
   Genes: BPNJPA_01110

23. N4-Acetylaminobutanal:NAD+ oxidoreductase, EC 1.2.1.3, 1.1.1.70
   H2O + NAD + N4-Acetylaminobutanal ⇌ 2 H+ + NADH + 4-Acetamidobutanoate  (cytosol)
   Genes: BPNJPA_14555

24. Imidazole acetaldehyde:NAD+ oxidoreductase, EC 1.2.1.3, 1.1.1.70
   H2O + NAD + Imidazole acetaldehyde ⇌ 2 H+ + NADH + 4-Imidazoleacetate  (cytosol)
   Genes: BPNJPA_14555

25. 4-(2-Aminoethyl)-1,2-benzenediol:oxygen oxidoreductase(deaminating)(flavin-containing), EC 1.4.3.4, 1.4.3.9
   H2O + O2 + Dopamine → H2O2 + NH3 + Protocatechuatealdehyde  (cytosol)
   Genes: BPNJPA_01110

26. 3,4-Dihydroxyphenylacetaldehyde:NAD+ oxidoreductase, EC 1.2.1.3, 1.1.1.70
   H2O + NAD + Protocatechuatealdehyde ⇌ 2 H+ + NADH + Homoprotocatechuate  (cytosol)
   Genes: BPNJPA_14555

27. 3alpha,7alpha-Dihydroxy-5beta-cholestan-26-al:NAD+ oxidoreductase, EC 1.2.1.3, 1.1.1.70
   H2O + NAD + 3alpha,7alpha-Dihydroxy-5beta-cholestan-26-al ⇌ 2 H+ + NADH + 3alpha,7alpha-Dihydroxy-5beta-cholestanate  (cytosol)
   Genes: BPNJPA_14555

28. N-Methylhistamine:oxygen oxidoreductase (deaminating) (copper-containing), EC 1.4.3.4, 1.4.3.9
   H2O + O2 + 3-Methylhistamine → H2O2 + NH3 + Methylimidazoleacetaldehyde  (cytosol)
   Genes: BPNJPA_01110

29. 3-Methoxytyramine:oxygen oxidoreductase (deaminating) (copper-containing), EC 1.4.3.4, 1.4.3.9
   H2O + O2 + 3-Methoxytyramine → H2O2 + NH3 + 3-Methoxy-4-hydroxyphenylacetaldehyde  (cytosol)
   Genes: BPNJPA_01110

30. L-Normetanephrine:oxygen oxidoreductase (deaminating) (copper-containing), EC 1.4.3.4, 1.4.3.9
   H2O + O2 + L-Normetanephrine → H2O2 + NH3 + 3-Methoxy-4-hydroxyphenylglycolaldehyde  (cytosol)
   Genes: BPNJPA_01110

31. 3-Methoxy-4-hydroxyphenylglycolaldehyde:NAD+ oxidoreductase, EC 1.2.1.3, 1.1.1.70
   H2O + NAD + 3-Methoxy-4-hydroxyphenylglycolaldehyde ⇌ 2 H+ + NADH + Vanillylmandelic acid  (cytosol)
   Genes: BPNJPA_14555

32. L-Metanephrine:oxygen oxidoreductase (deaminating) (flavin-containing), EC 1.4.3.4, 1.4.3.9
   H2O + O2 + L-Metanephrine → H2O2 + Methanamine + 3-Methoxy-4-hydroxyphenylglycolaldehyde  (cytosol)
   Genes: BPNJPA_01110

33. 3-Hydroxykynurenamine:oxygen oxidoreductase(deaminating)(flavin-containing), EC 1.4.3.4, 1.4.3.9
   O2 + 3-Hydroxykynurenamine → H2O2 + NH3 + Quinoline-4,8-diol  (cytosol)
   Genes: BPNJPA_01110

34. 5-Hydroxykynurenamine:oxygen oxidoreductase(deaminating)(flavin-containing), EC 1.4.3.4, 1.4.3.9
   O2 + 5-Hydroxykynurenamine → H2O2 + NH3 + Quinoline-4,6-diol  (cytosol)
   Genes: BPNJPA_01110

35. Chloroacetaldehyde:NAD+ oxidoreductase, EC 1.2.1.3, 1.1.1.70
   H2O + NAD + 2-Chloroethanal ⇌ 2 H+ + NADH + Chloroacetic acid  (cytosol)
   Genes: BPNJPA_14555

36. Aldehyde:NAD+ oxidoreductase, EC 1.2.1.3, 1.1.1.70
   H2O + NAD + Perillaldehyde ⇌ 2 H+ + NADH + Perillic acid  (cytosol)
   Genes: BPNJPA_14555

37. 1-octanal dehydrogenase (NAD+), EC 1.2.1.3, 1.1.1.70
   H2O + NAD + octanal ⇌ 2 H+ + NADH + octanoate  (cytosol)
   Genes: BPNJPA_14555

38. fatty aldehyde dehydrogenase, EC 1.2.1.3, 1.1.1.70
   H2O + NAD + 1-Octanal ⇌ 2 H+ + NADH + octanoate  (cytosol)
   Genes: BPNJPA_14555

39. didemethylcitalopram:oxygen oxidoreductase(deaminating)(flavin-containing), EC 1.4.3.4, 1.4.3.9
   H2O + O2 + Didemethylcitalopram → H2O2 + NH3 + Citalopram aldehyde  (cytosol)
   Genes: BPNJPA_01110

40. Citalopram:oxygen oxidoreductase(deaminating)(flavin-containing), EC 1.4.3.4, 1.4.3.9
   H2O + O2 + Citalopram → H2O2 + Citalopram aldehyde + (CH3)2NH  (cytosol)
   Genes: BPNJPA_01110

41. Demethylcitalopram:oxygen oxidoreductase(deaminating)(flavin-containing), EC 1.4.3.4, 1.4.3.9
   H2O + O2 + Demethylcitalopram → H2O2 + Methanamine + Citalopram aldehyde  (cytosol)
   Genes: BPNJPA_01110

42. aldehyde dehydrogenase, putative / antiquitin, putative, EC 1.2.1.3, 1.1.1.70
   H2O + NADP + Acetaldehyde → 2 H+ + NADPH + Acetate  (cytosol)
   Genes: BPNJPA_14555

43. 3-Butyn-1-al:NAD+ oxidoreductase, EC 1.2.1.3, 1.1.1.70
   H2O + NAD + 3-Butyn-1-al ⇌ 2 H+ + NADH + 3-Butynoate  (cytosol)
   Genes: BPNJPA_14555

Subsystem: dopamine degradation